Cardiolipin Biosynthesis CL(16:0/22:5(7Z,10Z,13Z,16Z,19Z)/20:4(5Z,8Z,11Z,14Z)/20:4(5Z,8Z,11Z,14Z)) (SMP0027424, PW028301)

Organism: Homo sapiens
Category: Metabolic

Description:
Cardiolipin (CL) is an important component of the inner mitochondrial membrane where it constitutes about 20% of the total lipid composition. It is essential for the optimal function of numerous enzymes that are involved in mitochondrial energy metabolism. (Wikipedia) Cardiolipin biosynthesis occurs mainly in the mitochondria, but there also exists an alternative synthesis route for CDP-diacylglycerol that takes place in the endoplasmic reticulum. This second route may supplement this pathway. All membrane-localized enzymes are coloured dark green in the image. First, dihydroxyacetone phosphate (or glycerone phosphate) from glycolysis is used by the cytosolic enzyme glycerol-3-phosphate dehydrogenase [NAD(+)] to synthesize sn-glycerol 3-phosphate. Second, the mitochondrial outer membrane enzyme glycerol-3-phosphate acyltransferase esterifies an acyl-group to the sn-1 position of sn-glycerol 3-phosphate to form 1-acyl-sn-glycerol 3-phosphate (lysophosphatidic acid or LPA). Third, the enzyme 1-acyl-sn-glycerol-3-phosphate acyltransferase converts LPA into phosphatidic acid (PA or 1,2-diacyl-sn-glycerol 3-phosphate) by esterifying an acyl-group to the sn-2 position of the glycerol backbone. PA is then transferred to the inner mitochondrial membrane to continue cardiolipin synthesis. Fourth, magnesium-dependent phosphatidate cytidylyltransferase catalyzes the conversion of PA into CDP-diacylglycerol. Fifth, CDP-diacylglycerol--glycerol-3-phosphate 3-phosphatidyltransferase synthesizes phosphatidylglycerophosphate (PGP). Sixth, phosphatidylglycerophosphatase and protein-tyrosine phosphatase dephosphorylates PGP to form phosphatidylglycerol (PG). Last, cardiolipin synthase catalyzes the synthesis of cardiolipin by transferring a phosphatidyl group from a second CDP-diacylglycerol to PG. It requires a divalent metal cation cofactor.

Proteins:
Phosphatidate cytidylyltransferase 2 (CDS2, O95674); Cardiolipin synthase (CRLS1, Q9UJA2); CDP-diacylglycerol--glycerol-3-phosphate 3-phosphatidyltransferase, mitochondrial (PGS1, Q32NB8); Glycerol-3-phosphate acyltransferase 1, mitochondrial (GPAM, Q9HCL2); Glycerol-3-phosphate dehydrogenase [NAD(+)], cytoplasmic (GPD1, P21695); Phosphatidylglycerophosphatase and protein-tyrosine phosphatase 1 (PTPMT1, Q8WUK0); 1-acyl-sn-glycerol-3-phosphate acyltransferase epsilon (AGPAT5, Q9NUQ2)

Metabolites:
CDP-DG(16:0/22:5(7Z,10Z,13Z,16Z,19Z)); CDP-DG(20:4(5Z,8Z,11Z,14Z)/20:4(5Z,8Z,11Z,14Z)); CL(16:0/22:5(7Z,10Z,13Z,16Z,19Z)/20:4(5Z,8Z,11Z,14Z)/20:4(5Z,8Z,11Z,14Z)); Clupanodonoyl-CoA; Coenzyme A; Cytidine monophosphate; Cytidine triphosphate; Dihydroxyacetone phosphate; Glycerol 3-phosphate; Hydrogen Ion; LPA(16:0/0:0); NAD; NADH; PA(16:0/22:5(7Z,10Z,13Z,16Z,19Z)); PG(16:0/22:5(7Z,10Z,13Z,16Z,19Z)); PGP(16:0/22:5(7Z,10Z,13Z,16Z,19Z)); Palmityl-CoA; Phosphate; Pyrophosphate; Water

Reactions and transport:
1. NADH + Dihydroxyacetone phosphate + Hydrogen Ion => NAD + Glycerol 3-phosphate; enzyme: Glycerol-3-phosphate dehydrogenase [NAD(+)], cytoplasmic (GPD1)
2. Palmityl-CoA + Glycerol 3-phosphate => Coenzyme A + LPA(16:0/0:0); enzyme: Glycerol-3-phosphate acyltransferase 1, mitochondrial (GPAM)
3. Clupanodonoyl-CoA + LPA(16:0/0:0) => Coenzyme A + PA(16:0/22:5(7Z,10Z,13Z,16Z,19Z)); enzyme: 1-acyl-sn-glycerol-3-phosphate acyltransferase epsilon (AGPAT5)
4. PA(16:0/22:5(7Z,10Z,13Z,16Z,19Z)) + Cytidine triphosphate => CDP-DG(16:0/22:5(7Z,10Z,13Z,16Z,19Z)) + Pyrophosphate; enzyme: Phosphatidate cytidylyltransferase 2 (CDS2); EC 2.7.7.41
5. CDP-DG(16:0/22:5(7Z,10Z,13Z,16Z,19Z)) + Glycerol 3-phosphate => Cytidine monophosphate + PGP(16:0/22:5(7Z,10Z,13Z,16Z,19Z)); enzyme: CDP-diacylglycerol--glycerol-3-phosphate 3-phosphatidyltransferase, mitochondrial (PGS1); EC 2.7.8.5
6. Water + PGP(16:0/22:5(7Z,10Z,13Z,16Z,19Z)) => PG(16:0/22:5(7Z,10Z,13Z,16Z,19Z)) + Phosphate; enzyme: Phosphatidylglycerophosphatase and protein-tyrosine phosphatase 1 (PTPMT1)
7. PG(16:0/22:5(7Z,10Z,13Z,16Z,19Z)) + CDP-DG(20:4(5Z,8Z,11Z,14Z)/20:4(5Z,8Z,11Z,14Z)) => Cytidine monophosphate + CL(16:0/22:5(7Z,10Z,13Z,16Z,19Z)/20:4(5Z,8Z,11Z,14Z)/20:4(5Z,8Z,11Z,14Z)); enzyme: Cardiolipin synthase (CRLS1)

Linked pathways:
Glycolysis via Dihydroxyacetone phosphate

References:
PMID 16678169, PMID 21173190, PMID 22409430, PMID 18238778, PMID 16460752, PMID 24549054, PMID 7772607, PMID 14702039, PMID 17974005